Monobactam biosynthesis - Polynucleobacter sp. HIN6
KEGG pathway polh00261
Organism: Polynucleobacter sp. HIN6 (Prokaryotes > Bacteria > Betaproteobacteria > Polynucleobacter)
Projected from a reference pathway through KEGG orthologs, so not all of it need apply to this organism.
Only part of this genome's gene assignments is listed here.
Class: Metabolism > Biosynthesis of other secondary metabolites

Reactions:
(2S,4S)-4-Hydroxy-2,3,4,5-tetrahydrodipicolinate => 2,3,4,5-Tetrahydrodipicolinate. 2,3,4,5-Tetrahydrodipicolinate + NAD+ + H2O <=> (2S,4S)-4-Hydroxy-2,3,4,5-tetrahydrodipicolinate + NADH + H+ (R04198, EC 1.17.1.8). Catalysed by 4-hydroxy-tetrahydrodipicolinate reductase: dapB (PHIN6_02210).
(2S,4S)-4-Hydroxy-2,3,4,5-tetrahydrodipicolinate => 2,3,4,5-Tetrahydrodipicolinate. 2,3,4,5-Tetrahydrodipicolinate + NADP+ + H2O <=> (2S,4S)-4-Hydroxy-2,3,4,5-tetrahydrodipicolinate + NADPH + H+ (R04199, EC 1.17.1.8). Catalysed by 4-hydroxy-tetrahydrodipicolinate reductase: dapB.
